nitrate reduction X (dissimilatory, periplasmic) in an organism or community that the file does not name
Subsystem of filtered-Reactions.tbl (DriesClose/Validation-PaRMMoSaHN), a genome-scale metabolic model of an organism or community that the file does not name. It holds 7 reactions and 1 gene.

1. glycerol-3-phosphate dehydrogenase (menaquinone 7) (rxn05739_c0), EC 1.1.5.3
   Glycerol-3-phosphate + Menaquinone 7 => Glycerone-phosphate + mql7  (cytosol)
   Genes: KDHFCO_05760

2. sn-glycerol 3-phosphate:ubiquinone-8 oxidoreductase (rxn08556_c0), EC 1.1.5.3
   Glycerol-3-phosphate + Ubiquinone-8 => Glycerone-phosphate + Ubiquinol-8  (cytosol)
   Genes: KDHFCO_05760

3. glycerol-3-phosphate dehydrogenase (menaquinone-8) (rxn08557_c0), EC 1.1.5.3
   Glycerol-3-phosphate + Menaquinone 8 => Glycerone-phosphate + Menaquinol 8  (cytosol)
   Genes: KDHFCO_05760

4. anaerobic glycerol-3-phosphate dehydrogenase (rxn08558_c0), EC 1.1.5.3
   Glycerol-3-phosphate + 2-Demethylmenaquinone 8 => Glycerone-phosphate + 2-Demethylmenaquinol 8  (cytosol)
   Genes: KDHFCO_05760

5. glycerol-3-phosphate dehydrogenase (methylmenaquinone 7) (rxn13709_c0), EC 1.1.5.3
   Glycerol-3-phosphate + methylmenaquinone 7 => Glycerone-phosphate + methymenaquinol 7  (cytosol)
   Genes: KDHFCO_05760

6. sn-glycerol 3-phosphate:ubiquinone oxidoreductase (rxn14017_c0), EC 1.1.5.3
   Glycerol-3-phosphate + Q => Glycerone-phosphate + QH2  (cytosol)
   Genes: KDHFCO_05760

7. sn-glycerol 3-phosphate:quinone oxidoreductase (rxn14229_c0), EC 1.1.5.3
   Glycerol-3-phosphate + Chinone => Glycerone-phosphate + Quinol  (cytosol)
   Genes: KDHFCO_05760